One subsystem of 1261065.4 (emmamglass/bacterialvaginosis_interactions), a genome-scale metabolic model of Gardnerella vaginalis JCP8070: 3 reactions and 3 genes.
The model file names no subsystems; reactions are grouped by the subsystem or pathway that their identifiers have in BiGG, VMH, KEGG or MetaCyc, so a group may be only a fragment of its pathway.
Identifiers like gvg:HMPREF0421_20564 are KEGG genes, often of other species, which seem to stand in for this genome's matching genes.

- Succinate + Q ⇌ Fumarate + QH2 in the cytosol. Complex_II (EC 1.3.5.1), encoded by gvg:HMPREF0421_20564 or gvg:HMPREF0421_20964.
- L-Malate ⇌ H2O + Fumarate in the cytosol. Fumarate Hydratase (EC 4.2.1.2), encoded by ccv:CCV52592_0433.
- Citrate + ATP + CoA ⇌ ADP + Phosphate + Acetyl-CoA + Oxaloacetate in the cytosol. Acetyl-Coa:Oxaloacetate C-Acetyltransferase [(Pro-S)-Carboxymethyl-Forming, Adp-Phosphorylating] (EC 2.3.3.8), no gene assigned.

Genes: gvg:HMPREF0421_20564, gvg:HMPREF0421_20964, ccv:CCV52592_0433

Subsystem: Citrate cycle (TCA cycle)